One subsystem of agita_genomic (mishakula-group/Dechloromonas_agitata_GSM), a genome-scale metabolic model of an organism or community that the file does not name: 6 reactions and 4 genes.

1. L-cystathionine cysteine-lyase (deaminating; 2-oxobutanoate-forming), EC 4.4.1.1, 4.2.1.15
   H2O-c0 + Cystathionine => NH3-c0 + 2-Oxobutyrate-c0 + L-Cysteine-c0  (cytosol)
   Genes: NZ_KI912532_1_3148521_3149789 or NZ_KI912532_1_89936_88902

2. Selenomethionine methanethiol-lyase (deaminating), EC 4.4.1.11
   H2O-c0 + Selenomethionine-c0 <=> NH3-c0 + 2-Oxobutyrate-c0 + Methaneselenol  (cytosol)
   Genes: NZ_KI912532_1_3148536_3149792 or NZ_KI912532_1_89936_88902
   KEGG R04770; MetaNetX MNXR109104

3. Selenocystathionine Lysteine-lyase (deaminating), EC 4.4.1.1, 4.2.1.15
   H2O-c0 + Selenocystathionine-c0 <=> NH3-c0 + 2-Oxobutyrate-c0 + Selenocysteine-c0  (cytosol)
   Genes: NZ_KI912532_1_3148521_3149789 or NZ_KI912532_1_89936_88902
   KEGG R04930; MetaNetX MNXR104315

4. L-Cystine L-Cysteine-lyase (deaminating), EC 4.4.1.13, 4.4.1.6, 4.4.1.8
   H2O-c0 + L-Cystine-c0 <=> Pyruvate-c0 + NH3-c0 + Thiocysteine-c0  (cytosol)
   Genes: NZ_KI912532_1_3148521_3149789 or NZ_KI912532_1_89963_88911
   KEGG R02408; MetaNetX MNXR96943

5. L-Cysteine hydrogen-sulfide-lyase (deaminating; pyruvate-forming), EC 4.4.1.13, 4.4.1.6, 4.4.1.8
   H2O-c0 + L-Cysteine-c0 => H+-c0 + Pyruvate-c0 + NH3-c0 + H2S-c0  (cytosol)
   Genes: NZ_KI912532_1_3148521_3149789 or NZ_KI912532_1_89963_88911
   KEGG R00782; MetaNetX MNXR96994

6. 2-Aminobut-2-enoate aminohydrolase (spontaneous), EC 4.4.1.2
   H2O-c0 + 2-Aminobut-2-enoate => NH3-c0 + 2-Oxobutyrate-c0  (cytosol)
   Genes: NZ_KI912532_1_3148536_3149792 or NZ_KI912532_1_89936_88902
   KEGG R08637; MetaNetX MNXR112157

Subsystem: L-cysteine biosynthesis III (from L-homocysteine)